One subsystem of Odoribacter_splanchnicus_1651_6_DSM_20712 (opencobra/cobratoolbox), a genome-scale metabolic model of Odoribacter splanchnicus: 15 reactions and 7 genes.

reaction | equation | compartment | EC | gene rule | PMID
1,4-beta-D-Glucan glucohydrolase | cellobiose + Water → 2 D-glucose | cytosol | 3.2.1.21, 3.2.1.74 | 709991.5.peg.3015 | -
beta-glucosidase (methyl-alpha-D-glucoside) | Water + alpha-Methyl-D-glucoside ⇌ D-glucose + methanol | cytosol | - | 709991.5.peg.3015 | -
beta-glucosidase | Water + beta-Methylglucoside ⇌ D-glucose + methanol | cytosol | - | 709991.5.peg.3015 | -
1,4-beta-D-Glucan glucohydrolase, reversible | cellobiose + Water ⇌ 2 beta D-glucose | cytosol | - | 709991.5.peg.3015 | -
Maltodextrin glucosidase (dextrin) | Dextrin + 5 Water → 6 D-glucose | cytosol | - | 709991.5.peg.284 | -
Glycogen phosphorylase | Glycogen + proton + hydrogenphosphate ⇌ D-Glucose 1-phosphate + glycogen(n-1) | cytosol | - | 709991.5.peg.298 | -
Isomaltose 6-alpha-D-glucanohydrolase | Water + Isomaltose, Brachiose → 2 D-glucose | cytosol | - | 709991.5.peg.284 | -
Maltodextrin glucosidase (maltoheptaose) | Water + maltoheptaose → D-glucose + Maltohexaose | cytosol | 3.2.1.20 | 709991.5.peg.284 | -
Maltodextrin glucosidase (maltohexaose) | Water + Maltohexaose → D-glucose + maltopentaose | cytosol | 3.2.1.20 | 709991.5.peg.284 | -
Maltodextrin glucosidase (maltopentaose) | Water + maltopentaose → D-glucose + Maltotetraose | cytosol | 3.2.1.20, 3.2.1.74 | 709991.5.peg.284 | -
Maltodextrin glucosidase (maltotetraose) | Water + Maltotetraose → D-glucose + maltotriose | cytosol | - | 709991.5.peg.284 | -
Maltodextrin Glucosidase (Maltotriose) | Water + maltotriose → D-glucose + Maltose | cytosol | 3.2.1.20 | 709991.5.peg.284 | -
Alpha-Glucosidase | Water + Maltose → 2 D-glucose | cytosol | 3.2.1.20 | 709991.5.peg.284 or 709991.5.peg.3910 | -
maltose O-acetyltransferase | Acetyl-CoA + Maltose ⇌ Acetyl-maltose + Coenzyme A | cytosol | 2.3.1.79 | 709991.5.peg.1189 or 709991.5.peg.2757 | -
UDPglucose Pyrophosphohydrolase | Water + UDPglucose → D-Glucose 1-phosphate + 2 proton + UMP | cytosol | 3.6.1.45, 3.6.1.8, 3.6.1.9 | 709991.5.peg.1303 | -

Genes: 709991.5.peg.3015, 709991.5.peg.284, 709991.5.peg.298, 709991.5.peg.3910, 709991.5.peg.1189, 709991.5.peg.2757, 709991.5.peg.1303

Subsystem: Starch and sucrose metabolism